AGORA2 Escherichia coli KTE203: Inositol phosphate metabolism
Organism: Escherichia coli KTE203
11 reactions and 10 genes.

- H2O + 1-phosphatidyl-1D-myo-inositol 3,4-bisphosphate(5-) -> 1-phosphatidyl-1D-myo-inositol 3-phosphate(3-) + phosphate in the cytosol. 1-Phosphatidyl-1D-Myo-Inositol-3, 4-Bisphosphate 4-Phosphohydrolase (EC 3.1.3.66), encoded by A15G_RS16970.
- ATP + 1D-myo-inositol 1,4,5-trisphosphate(6-) -> ADP + H+ + 1D-myo-inositol 1,3,4,5-tetrakisphosphate(8-) in the cytosol. Inositol-1, 4, 5-Trisphosphate 3-Kinase, encoded by WP_001616011.1 or A15G_RS11865.
- H2O + 1D-myo-inositol 1,3,4,5-tetrakisphosphate(8-) -> 1D-myo-inositol 1,3,4-trisphosphate(6-) + phosphate in the cytosol. Inositol-1, 3, 4, 5-Trisphosphate 5-Phosphatase, encoded by WP_000589415.1.
- H2O + 1D-myo-inositol 1,4,5-trisphosphate(6-) -> (1R,2R,3R,4R,5R,6S)-2,3,5,6-tetrahydroxy-4-(phosphonatooxy)cyclohexyl phosphate + phosphate in the cytosol. Inositol-1, 4, 5-Trisphosphate 5-Phosphatase, encoded by WP_000589415.1.
- H2O + 1D-myo-inositol 1-phosphate(2-) -> myo-inositol + phosphate in the cytosol. Myo-Inositol 1-Phosphatase (EC 3.1.3.25), encoded by A15G_RS04085.
- H2O + 1D-myo-Inositol 3,4-bisphosphate -> 1D-myo-inositol 3-phosphate(2-) + phosphate in the cytosol. Inositol-3, 4-Bisphosphate 4-Phosphatase (EC 3.1.3.66), encoded by A15G_RS16970.
- H2O + 1D-myo-inositol 3-phosphate(2-) -> myo-inositol + phosphate in the cytosol. Myo-Inositol 3-Phosphatase (EC 3.1.3.25), encoded by A15G_RS04085.
- H2O + 1D-myo-inositol 4-phosphate(2-) -> myo-inositol + phosphate in the cytosol. Myo-Inositol 4-Phosphatase (EC 3.1.3.25), encoded by A15G_RS04085.
- H2O + myo-inositol hexakisphosphate(12-) <-> myo-inositol 1,3,4,5,6-pentakisphosphate(10-) + phosphate in the cytosol. myo-Inositol-hexakisphosphate 6-phosphohydrolase, encoded by A15G_RS16260 or WP_001132955.1.
- H2O + 1-phosphatidyl-1D-myo-inositol 3,4,5-trisphosphate(7-) <-> phosphatidylinositol 4,5-bisphosphate + phosphate in the cytosol. Phosphatidylinositol-3,4,5-trisphosphate 3-phosphohydrolase, encoded by WP_000949112.1.
- ATP + 1-phosphatidyl-1D-myo-inositol 4-phosphate(3-) <-> ADP + H+ + phosphatidylinositol 4,5-bisphosphate in the cytosol. ATP:1-phosphatidyl-1D-myo-inositol-4-phosphate 5-phosphotransferase, encoded by WP_000818618.1 or WP_000193393.1.